A KEGG organism pathway
Organism: Thermotoga sp. Cell2 (Prokaryotes > Bacteria > Thermotogota > Thermotoga)
The steps and any description are KEGG's general ones. This genome's genes are matched to them by orthology.
Only part of this genome's gene assignments is listed here.

Reaction sequence 1 (genes listed for only part of it)
1. 3-Phospho-D-glycerate => 3-Phosphonooxypyruvate. 3-Phospho-D-glycerate + NAD+ <=> 3-Phosphonooxypyruvate + NADH + H+ (R01513, EC 1.1.1.95). Catalysed by D-3-phosphoglycerate dehydrogenase / 2-oxoglutarate reductase: CELL2_03145.
2. 3-Phosphonooxypyruvate => O-Phospho-L-serine. Reaction R04173.
3. O-Phospho-L-serine => L-Serine. O-Phospho-L-serine + H2O <=> L-Serine + Orthophosphate (R00582, EC 3.1.3.3). Catalysed by phosphoserine phosphatase: CELL2_07345.

Reaction sequence 2 (genes listed for only part of it)
1. D-Ribulose 5-phosphate + Formaldehyde => D-arabino-Hex-3-ulose 6-phosphate. Reaction R05338.
2. D-arabino-Hex-3-ulose 6-phosphate => D-Fructose 6-phosphate. Reaction R05339.
3. D-Fructose 6-phosphate => D-Fructose 1,6-bisphosphate. ATP + D-Fructose 6-phosphate <=> ADP + D-Fructose 1,6-bisphosphate (R00756, EC 2.7.1.11). Catalysed by 6-phosphofructokinase 1: CELL2_03715; ATP-dependent phosphofructokinase / diphosphate-dependent phosphofructokinase: CELL2_03310.
4. D-Fructose 1,6-bisphosphate <=> D-Glyceraldehyde 3-phosphate. D-Fructose 1,6-bisphosphate <=> Glycerone phosphate + D-Glyceraldehyde 3-phosphate (R01068, EC 4.1.2.13). Catalysed by fructose-bisphosphate aldolase, class II: CELL2_03390; fructose-bisphosphate aldolase, class I: CELL2_03250.

Further reactions
- Glycine => L-Serine. 5,10-Methylenetetrahydrofolate + Glycine + H2O <=> Tetrahydrofolate + L-Serine (R00945, EC 2.1.2.1). Catalysed by glycine hydroxymethyltransferase: glyA (CELL2_01090).
- D-Glycerate => 2-Phospho-D-glycerate. D-Glycerate + ATP <=> 2-Phospho-D-glycerate + ADP (R08572, EC 2.7.1.165). Catalysed by glycerate 2-kinase: CELL2_06350.
- 2-Phospho-D-glycerate <=> Phosphoenolpyruvate. 2-Phospho-D-glycerate <=> Phosphoenolpyruvate + H2O (R00658, EC 4.2.1.11). Catalysed by enolase 1/2/3: eno (CELL2_00265).
- Acetate <=> Acetyl phosphate. ATP + Acetate <=> ADP + Acetyl phosphate (R00315, EC 2.7.2.1). Catalysed by acetate kinase: CELL2_03385.
- Acetyl phosphate <=> Acetyl-CoA. Acetyl-CoA + Orthophosphate <=> CoA + Acetyl phosphate (R00230, EC 2.3.1.8). Catalysed by phosphate acetyltransferase: CELL2_08410.
- (2R)-O-Phospho-3-sulfolactate => (2R)-3-Sulfolactate. (2R)-O-Phospho-3-sulfolactate + H2O <=> (2R)-3-Sulfolactate + Orthophosphate (R05789, EC 3.1.3.71). Catalysed by 2-phosphosulfolactate phosphatase: CELL2_00685.
- L-Serine => 5,10-Methylenetetrahydromethanopterin. L-Serine + 5,6,7,8-Tetrahydromethanopterin <=> 5,10-Methylenetetrahydromethanopterin + Glycine + H2O (R09099, EC 2.1.2.1). Catalysed by glycine hydroxymethyltransferase: glyA.
- 2-Phospho-D-glycerate <=> 3-Phospho-D-glycerate (R01518, EC 5.4.2.12). Catalysed by 2,3-bisphosphoglycerate-independent phosphoglycerate mutase: CELL2_05340.
- Acetyl-CoA => Pyruvate. 2 Reduced ferredoxin + Acetyl-CoA + CO2 + 2 H+ <=> 2 Oxidized ferredoxin + Pyruvate + CoA (R01196, EC 1.2.7.1). Catalysed by pyruvate ferredoxin oxidoreductase alpha subunit: CELL2_04705; pyruvate ferredoxin oxidoreductase beta subunit: CELL2_04700; pyruvate ferredoxin oxidoreductase delta subunit: CELL2_04710; pyruvate ferredoxin oxidoreductase gamma subunit: CELL2_04715.

Name of this pathway: Methane metabolism - Thermotoga sp. Cell2
KEGG pathway thz00680
Class: Metabolism > Energy metabolism

Methane is metabolized principally by methanotrophs and methanogens in the global carbon cycle. Methanotrophs consume methane as the only source of carbon, while methanogens produce methane as a metabolic byproduct. Methylotrophs, which are microorganisms that can obtain energy for growth by oxidizing one-carbon compounds, such as methanol and methane, are situated between methanotrophs and methanogens. Methanogens can obtain energy for growth by converting a limited number of substrates to methane under anaerobic conditions. Three types of methanogenic pathways are known: CO2 to methane, methanol to methane, and acetate to methane. Methanogens use 2-mercaptoethanesulfonate (CoM; coenzyme M) as the terminal methyl carrier in methanogenesis and have four enzymes for CoM biosynthesis. Coenzyme B-Coenzyme M heterodisulfide reductase (Hdr), requiring for the final reaction steps of methanogenic pathway, is divided into two types: cytoplasmic HdrABC in most methanogens and membrane-bound HdrED in Methanosarcina species. In methanotrophs and methyltrophs methane is oxidized to form formaldehyde, which is at the diverging point for further oxidation to CO2 for energy source and assimilation for biosynthesis. There are three pathways that convert formaldehyde to C2 or C3 compounds: serine pathway, ribulose monophosphate pathway, and xylulose monophosphate pathway. The first two pathways are found in prokaryotes and the third is found in yeast. As a special case of methylotrophs, various amines can be used as carbon sources in trimethylamine metabolism.
